AGORA2 Salmonella enterica subsp enterica serovar Enteritidis str 607308 19: genome-scale metabolic model of Salmonella enterica subsp enterica serovar Enteritidis str 607308 19 (version 2.01)
AGORA2 reconstructs the metabolism of human-associated microbes: drafts from KBase/ModelSEED refined with the DEMETER pipeline (Heinken et al. 2023, PMID 36658342).

The model has 1882 reactions, 1537 metabolites and 944 genes. Metabolites by compartment: cytosol 1161, extracellular space 188, periplasm 188.

Subsystems (reactions, genes):
- Transport, periplasmatic: 406, 0
- Exchange/demand reaction: 206, 102
- Glycerophospholipid metabolism: 189, 26
- Fatty acid synthesis: 127, 8
- Nucleotide interconversion: 75, 42
- Vitamin B12 metabolism: 36, 28
- Glycolysis/gluconeogenesis: 35, 36
- Cell wall biosynthesis: 35, 23
- Arginine and proline metabolism: 33, 32
- Valine, leucine, and isoleucine metabolism: 31, 33
- Reactions with no subsystem: 31, 17
- Lipopolysaccharide biosynthesis: 30, 23
- Pentose phosphate pathway: 28, 30
- Ubiquinone and other terpenoid-quinone biosynthesis: 24, 18
- Pyruvate metabolism: 24, 33
- Folate metabolism: 23, 18
- Pyrimidine synthesis: 23, 17
- Citric acid cycle: 22, 33
- Methionine and cysteine metabolism: 20, 22
- Starch and sucrose metabolism: 20, 13
- Fructose and mannose metabolism: 19, 20
- Peptide metabolism: 18, 7
- Glycine, serine, alanine, and threonine metabolism: 18, 24
- NAD metabolism: 18, 17
- Biotin metabolism: 17, 9
- Histidine metabolism: 17, 15
- Pentose and glucuronate interconversions: 16, 18
- Aminosugar metabolism: 16, 16
- Lysine metabolism: 15, 12
- Terpenoid backbone biosynthesis: 15, 9
- Tyrosine metabolism: 14, 17
- Vitamin B6 metabolism: 13, 13
- Purine catabolism: 13, 12
- Purine synthesis: 13, 12
- Thiamine metabolism: 13, 14
- Vitamin B2 metabolism: 13, 13
- CoA synthesis: 12, 11
- Pyrimidine catabolism: 12, 8
- Propanoate metabolism: 11, 17
- Drug metabolism: 11, 2
- Phenylalanine metabolism: 11, 21
- Glyoxylate and dicarboxylate metabolism: 11, 21
- Butanoate metabolism: 10, 10
- Fatty acid oxidation: 10, 7
- Alanine and aspartate metabolism: 10, 17
- Glutamate metabolism: 9, 13
- Tryptophan metabolism: 9, 12
- Heme synthesis: 9, 8
- Galactose metabolism: 9, 10
- Glutathione metabolism: 8, 12
- Urea cycle: 7, 11
- Ascorbate and aldarate metabolism: 6, 4
- Sulfur metabolism: 6, 8
- Unassigned: 6, 11
- Others: 5, 6
- Beta-alanine metabolism: 4, 3
- Nucleotide salvage pathway: 4, 4
- Cholesterol metabolism: 4, 3
- Tetrahydrobiopterin metabolism: 3, 2
- Plant polysaccharide degradation: 3, 1
- Inositol phosphate metabolism: 3, 1
- Nitrogen metabolism: 3, 2
- ROS detoxification: 3, 7
- Biosynthesis of siderophore group nonribosomal peptides: 2, 2
- Nucleotide sugar metabolism: 2, 5
- tRNA Charging: 2, 2
- Carbon fixation pathways in prokaryotes: 1, 2
- Phosphonate and phosphinate metabolism: 1, 1
- Aminobenzoate degradation: 1, 2
- Transport, extracellular: 1, 0
- Miscellaneous: 1, 2
- Squalene and cholesterol synthesis: 1, 1
- Aminophosphonate metabolism: 1, 1
- Oxidative phosphorylation: 1, 1
- Lipoate metabolism: 1, 2
- Selenoamino acid metabolism: 1, 1
- Naphthalene degradation: 1, 1